AGORA2 Streptococcus sanguinis SK36: Pyrimidine synthesis
Organism: Streptococcus sanguinis SK36
23 reactions and 15 genes.

reaction | equation | compartment | EC | gene rule | PMID
CBPS: Carbamoyl-Phosphate Synthase (Glutamine-Hydrolysing) | 2 ATP + L-glutamine + H2O + Bicarbonate => 2 ADP + Carbamoyl phosphate + L-glutamate + 2 H+ + phosphate | cytosol | 6.3.5.5 | 388919.9.1275_1.peg or 388919.9.1276_4.peg | -
ASPCT: aspartate carbamoyltransferase | L-aspartate + Carbamoyl phosphate => N-Carbamoyl-L-aspartate + H+ + phosphate | cytosol | 2.1.3.2 | 388919.9.1277_5.peg | -
DHORTS: Dihydroorotase | (S)-dihydroorotate + H2O <=> N-Carbamoyl-L-aspartate + H+ | cytosol | 3.5.2.3 | 388919.9.1175_6.peg | -
CTPS2: CTP Synthase (Glutamine) | ATP + L-glutamine + H2O + UTP => ADP + CTP + L-glutamate + 2 H+ + phosphate | cytosol | 6.3.4.2 | 388919.9.1890_19.peg | -
DHORDfum: Fumarate dependent DHORD | (S)-dihydroorotate + Fumarate => Orotate + Succinate | cytosol | 1.3.98.1 | 388919.9.360_9.peg | -
OROTPT: Orotidine-5-phosphate pyrophosphate phosphoribosyltransferase | Orotate + 5-Phospho-alpha-D-ribose 1-diphosphate => Orotidine 5-phosphate + Diphosphate | cytosol | 2.4.2.10 | 388919.9.1180_13.peg | -
OMPDC: Orotidine-5-Phosphate Decarboxylase | H+ + Orotidine 5-phosphate => CO2 + UMP | cytosol | 4.1.1.23 | 388919.9.1181_14.peg | -
TMDK2: thymidine kinase GTPThymidine | GTP + Thymidine => dTMP + GDP + H+ | cytosol | 2.7.1.21 | - | -
URIK1: Uridine Kinase (ATP:Uridine) | ATP + Uridine => ADP + H+ + UMP | cytosol | 2.7.1.213, 2.7.1.48 | g.1182.peg.2013 | -
URIK10: cytidine kinase (dCTP:Cytidine) | Cytidine + dCTP => CMP + dCDP + H+ | cytosol | 2.7.1.48 | g.1182.peg.2013 | -
URIK11: cytidine kinase (dUTP:Cytidine) | Cytidine + dUTP => CMP + dUDP + H+ | cytosol | 2.7.1.48 | g.1182.peg.2013 | -
URIK12: cytidine kinase (dATP:Cytidine) | Cytidine + dATP => CMP + dADP + H+ | cytosol | 2.7.1.48 | g.1182.peg.2013 | -
URIK13: cytidine kinase (dGTP:Cytidine) | Cytidine + dGTP => CMP + dGDP + H+ | cytosol | 2.7.1.48 | g.1182.peg.2013 | -
URIK14: cytidine kinase (dTTP:Cytidine) | Cytidine + dTTP => CMP + dTDP + H+ | cytosol | 2.7.1.48 | g.1182.peg.2013 | -
URIK2: uridine kinase (GTP:Uridine) | GTP + Uridine => GDP + H+ + UMP | cytosol | 2.7.1.48 | g.1182.peg.2013 | -
URIK3: uridine kinase (ITP:Uridine) | ITP(3-) + Uridine => H+ + IDP(3-) + UMP | cytosol | 2.7.1.48 | g.1182.peg.2013 | -
URIK4: uridine kinase (UTP:Uridine) | Uridine + UTP => H+ + UDP + UMP | cytosol | 2.7.1.48 | g.1182.peg.2013 | -
URIK5: uridine kinase (dCTP:Uridine) | dCTP + Uridine => dCDP + H+ + UMP | cytosol | 2.7.1.48 | g.1182.peg.2013 | -
URIK6: uridine kinase (dUTP:Uridine) | dUTP + Uridine => dUDP + H+ + UMP | cytosol | 2.7.1.48 | g.1182.peg.2013 | -
URIK7: uridine kinase (dATP:Uridine) | dATP + Uridine => dADP + H+ + UMP | cytosol | 2.7.1.48 | g.1182.peg.2013 | -
URIK8: uridine kinase (dGTP:Uridine) | dGTP + Uridine => dGDP + H+ + UMP | cytosol | 2.7.1.48 | g.1182.peg.2013 | -
URIK9: uridine kinase (dTTP:Uridine) | dTTP + Uridine => dTDP + H+ + UMP | cytosol | 2.7.1.48 | g.1182.peg.2013 | -
YUMPS: yUMP synthetase | alpha-D-Ribose 5-phosphate + uracil <=> H2O + Pseudouridine 5-phosphate | cytosol | 4.2.1.70 | (g.1182.peg.2181 and g.1182.peg.934) or (unknown gene and (g.1182.peg.1887 or g.1182.peg.1468) and unknown gene and g.1182.peg.450 and g.1182.peg.317 and unknown gene) | -

Genes: 388919.9.1277_5.peg, 388919.9.1275_1.peg, 388919.9.1276_4.peg, 388919.9.1890_19.peg, 388919.9.360_9.peg, 388919.9.1175_6.peg, 388919.9.1181_14.peg, 388919.9.1180_13.peg, g.1182.peg.2013, g.1182.peg.2181, g.1182.peg.934, g.1182.peg.1887, g.1182.peg.1468, g.1182.peg.450, g.1182.peg.317